One subsystem of iTO977 (Fxe/biomodels), a genome-scale metabolic model of Saccharomyces cerevisiae S288C: 3 reactions and 5 genes.

- FMN_C17H21N4O9P + NADP(+)_C21H28N7O17P3 -> Reduced FMN_C17H23N4O9P + NADPH_C21H30N7O17P3 in the cytoplasm. farnesyltranstransferase, encoded by BTS1 [YPL069C].
- UDP_C9H14N2O12P2 + ergosterol 3-beta-D-glucoside -> UDPglucose_C15H24N2O17P2 + ergosterol_C28H44O in the cytoplasm. UDP-glucose:ergosterol glucosyltransferase, encoded by ATG26 [YLR189C].
- NAD(+)_C21H27N7O14P2 + ergosta-5,7,24(28)-trienol <-> NADH_C21H29N7O14P2 + Ergosta-5,7,22,24,(28)-tetraen-3beta-ol_C28H42O + O2_O2 in the cytoplasm. C-22 sterol desaturase (NAD), encoded by (MCR1 [YKL150W] and ERG5 [YMR015C]) and CYB5 [YNL111C].

Genes: BTS1, ATG26, MCR1, ERG5, CYB5

Subsystem: Sterol Metabolism